Metabolic pathways - Pseudoduganella plicata (part 2 of 8)
KEGG pathway mpli01100
Organism: Pseudoduganella plicata (Prokaryotes > Bacteria > Betaproteobacteria > Pseudoduganella)
Derived from the reference map by orthology, which does not show that the pathway is active here.

## Cobalamin biosynthesis, cobyrinate a,c-diamide => cobalamin (module M00122, complete in this genome)
Step 4: Adenosyl cobinamide <=> Adenosyl cobinamide phosphate. Adenosyl cobinamide + ATP <=> Adenosyl cobinamide phosphate + ADP (R05221, EC 2.7.1.156). Catalysed by adenosylcobinamide kinase / adenosylcobinamide-phosphate guanylyltransferase: cobU (E1742_19785). Alternatively: Adenosyl cobinamide + GTP <=> Adenosyl cobinamide phosphate + GDP (R06558, EC 2.7.1.156). Catalysed by adenosylcobinamide kinase / adenosylcobinamide-phosphate guanylyltransferase: cobU.
  Alternative to steps 3-4: Adenosyl cobyrinate hexaamide <=> Adenosyl cobinamide phosphate. Adenosyl cobyrinate hexaamide + D-1-Aminopropan-2-ol O-phosphate + ATP <=> Adenosyl cobinamide phosphate + ADP + Orthophosphate (R06529, EC 6.3.1.10). Catalysed by cobalamin biosynthesis protein CobC: E1742_19775; adenosylcobinamide-phosphate synthase: E1742_19780, E1742_22630.
Step 5: Adenosyl cobinamide phosphate <=> Adenosine-GDP-cobinamide. Adenosyl cobinamide phosphate + GTP <=> Adenosine-GDP-cobinamide + Diphosphate (R05222, EC 2.7.7.62). Catalysed by adenosylcobinamide kinase / adenosylcobinamide-phosphate guanylyltransferase: cobU.
Step 6: New starting compound: Dimethylbenzimidazole <=> N1-(5-Phospho-alpha-D-ribosyl)-5,6-dimethylbenzimidazole. Nicotinate D-ribonucleotide + Dimethylbenzimidazole <=> Nicotinate + N1-(5-Phospho-alpha-D-ribosyl)-5,6-dimethylbenzimidazole + H+ (R04148, EC 2.4.2.21). Catalysed by nicotinate-nucleotide--dimethylbenzimidazole phosphoribosyltransferase: cobT (E1742_19825).
Step 7: N1-(5-Phospho-alpha-D-ribosyl)-5,6-dimethylbenzimidazole <=> alpha-Ribazole. N1-(5-Phospho-alpha-D-ribosyl)-5,6-dimethylbenzimidazole + H2O <=> alpha-Ribazole + Orthophosphate (R04594, EC 3.1.3.73). Catalysed by alpha-ribazole phosphatase: E1742_19815.
Step 8: Adenosine-GDP-cobinamide + alpha-Ribazole <=> Cobamide coenzyme. Cobamide coenzyme + GMP <=> Adenosine-GDP-cobinamide + alpha-Ribazole (R05223, EC 2.7.8.26). Catalysed by adenosylcobinamide-GDP ribazoletransferase: E1742_19820.

## Histidine biosynthesis, PRPP => histidine (module M00026, complete in this genome)
Step 1: 5-Phospho-alpha-D-ribose 1-diphosphate <=> 1-(5-Phospho-D-ribosyl)-ATP. 1-(5-Phospho-D-ribosyl)-ATP + Diphosphate <=> ATP + 5-Phospho-alpha-D-ribose 1-diphosphate (R01071, EC 2.4.2.17). Catalysed by ATP phosphoribosyltransferase: E1742_16835; ATP phosphoribosyltransferase regulatory subunit: E1742_08185.
Step 2: 1-(5-Phospho-D-ribosyl)-ATP <=> Phosphoribosyl-AMP. 1-(5-Phospho-D-ribosyl)-ATP + H2O <=> Phosphoribosyl-AMP + Diphosphate (R04035, EC 3.6.1.31). Catalysed by phosphoribosyl-ATP pyrophosphohydrolase: E1742_16880.
Step 3: Phosphoribosyl-AMP <=> 5-(5-Phospho-D-ribosylaminoformimino)-1-(5-phosphoribosyl)-imidazole-4-carboxamide. Phosphoribosyl-AMP + H2O <=> 5-(5-Phospho-D-ribosylaminoformimino)-1-(5-phosphoribosyl)-imidazole-4-carboxamide (R04037, EC 3.5.4.19). Catalysed by phosphoribosyl-AMP cyclohydrolase: hisI (E1742_16875).
Step 4: 5-(5-Phospho-D-ribosylaminoformimino)-1-(5-phosphoribosyl)-imidazole-4-carboxamide <=> N-(5'-Phospho-D-1'-ribulosylformimino)-5-amino-1-(5''-phospho-D-ribosyl)-4-imidazolecarboxamide (R04640, EC 5.3.1.16). Catalysed by phosphoribosylformimino-5-aminoimidazole carboxamide ribotide isomerase: hisA (E1742_16865).
Step 5: N-(5'-Phospho-D-1'-ribulosylformimino)-5-amino-1-(5''-phospho-D-ribosyl)-4-imidazolecarboxamide <=> D-erythro-1-(Imidazol-4-yl)glycerol 3-phosphate. N-(5'-Phospho-D-1'-ribulosylformimino)-5-amino-1-(5''-phospho-D-ribosyl)-4-imidazolecarboxamide + L-Glutamine <=> D-erythro-1-(Imidazol-4-yl)glycerol 3-phosphate + 1-(5'-Phosphoribosyl)-5-amino-4-imidazolecarboxamide + L-Glutamate (R04558, EC 4.3.2.10). Catalysed by imidazole glycerol-phosphate synthase subunit HisF: hisF (E1742_16870); imidazole glycerol-phosphate synthase subunit HisH: hisH (E1742_16860).
Step 6: D-erythro-1-(Imidazol-4-yl)glycerol 3-phosphate <=> 3-(Imidazol-4-yl)-2-oxopropyl phosphate. D-erythro-1-(Imidazol-4-yl)glycerol 3-phosphate <=> 3-(Imidazol-4-yl)-2-oxopropyl phosphate + H2O (R03457, EC 4.2.1.19). Catalysed by imidazoleglycerol-phosphate dehydratase: hisB (E1742_16855).
Step 7: 3-(Imidazol-4-yl)-2-oxopropyl phosphate <=> L-Histidinol phosphate. L-Histidinol phosphate + 2-Oxoglutarate <=> 3-(Imidazol-4-yl)-2-oxopropyl phosphate + L-Glutamate (R03243, EC 2.6.1.9). Catalysed by histidinol-phosphate aminotransferase: E1742_16850, E1742_22940.
Step 8: L-Histidinol phosphate <=> L-Histidinol. Reaction R03013. No gene is listed for this step.
Step 9: L-Histidinol <=> L-Histidinal. L-Histidinol + NAD+ <=> L-Histidinal + NADH + H+ (R03012, EC 1.1.1.23). Catalysed by histidinol dehydrogenase: hisD (E1742_16840).
Step 10: L-Histidinal <=> L-Histidine. L-Histidinal + H2O + NAD+ <=> L-Histidine + NADH + H+ (R01163, EC 1.1.1.23). Catalysed by histidinol dehydrogenase: hisD.

## Gluconeogenesis, oxaloacetate => fructose-6P (module M00003, complete in this genome)
Step 1: Oxaloacetate <=> Phosphoenolpyruvate. GTP + Oxaloacetate <=> GDP + Phosphoenolpyruvate + CO2 (R00431, EC 4.1.1.32). Catalysed by phosphoenolpyruvate carboxykinase (GTP): E1742_17195. Alternatively: ITP + Oxaloacetate <=> IDP + Phosphoenolpyruvate + CO2 (R00726, EC 4.1.1.32). Catalysed by phosphoenolpyruvate carboxykinase (GTP): E1742_17195.
Step 2: Phosphoenolpyruvate <=> 2-Phospho-D-glycerate. Reaction R00658 (E1742_09260), as in step 9 of module M00001.
Step 3: 2-Phospho-D-glycerate <=> 3-Phospho-D-glycerate. Reaction R01518 (gpmA, E1742_20375), as in step 8 of module M00001.
Step 4: 3-Phospho-D-glycerate <=> 3-Phospho-D-glyceroyl phosphate. Reaction R01512 (E1742_13360), as in step 7 of module M00001.
Step 5: 3-Phospho-D-glyceroyl phosphate <=> D-Glyceraldehyde 3-phosphate. Reaction R01061 (gap), as in step 6 of module M00001.
Step 6: D-Glyceraldehyde 3-phosphate <=> Glycerone phosphate. Reaction R01015 (E1742_07665), as in step 5 of module M00001.
Step 7: Glycerone phosphate + D-Glyceraldehyde 3-phosphate <=> D-Fructose 1,6-bisphosphate. Reaction R01068 (E1742_13350), as in step 4 of module M00001.
Step 8: D-Fructose 1,6-bisphosphate <=> D-Fructose 6-phosphate. D-Fructose 1,6-bisphosphate + H2O <=> D-Fructose 6-phosphate + Orthophosphate (R00762, EC 3.1.3.11). Catalysed by fructose-1,6-bisphosphatase I: E1742_11045.

## Ubiquinone biosynthesis, prokaryotes, chorismate (+ polyprenyl-PP) => ubiquinol (module M00117, complete in this genome)
Step 1: Chorismate <=> 4-Hydroxybenzoate. 4-Hydroxybenzoate + Pyruvate <=> Chorismate (R01302, EC 4.1.3.40). Catalysed by chorismate lyase: E1742_12205.
Step 2: 4-Hydroxybenzoate + all-trans-Polyprenyl diphosphate <=> 4-Hydroxy-3-polyprenylbenzoate. all-trans-Polyprenyl diphosphate + 4-Hydroxybenzoate <=> 4-Hydroxy-3-polyprenylbenzoate + Diphosphate (R05000, EC 2.5.1.39). Catalysed by 4-hydroxybenzoate polyprenyltransferase: E1742_20655.
Step 3: 4-Hydroxy-3-polyprenylbenzoate <=> 2-Polyprenylphenol. 2-Polyprenylphenol + CO2 <=> 4-Hydroxy-3-polyprenylbenzoate (R04985, EC 4.1.1.98). Catalysed by 4-hydroxy-3-polyprenylbenzoate decarboxylase: ubiD (E1742_24330); flavin prenyltransferase: E1742_16740.
Step 4: 2-Polyprenylphenol <=> 2-Polyprenyl-6-hydroxyphenol. 2-Polyprenylphenol + NADPH + H+ + Oxygen <=> 2-Polyprenyl-6-hydroxyphenol + NADP+ + H2O (R08768, EC 1.14.13.240). Catalysed by 2-polyprenylphenol 6-hydroxylase: E1742_19640.
Step 5: 2-Polyprenyl-6-hydroxyphenol <=> 2-Polyprenyl-6-methoxyphenol. 2-Polyprenyl-6-hydroxyphenol + S-Adenosyl-L-methionine <=> 2-Polyprenyl-6-methoxyphenol + S-Adenosyl-L-homocysteine (R08769, EC 2.1.1.222). Catalysed by 2-polyprenyl-6-hydroxyphenyl methylase / 3-demethylubiquinone-9 3-methyltransferase: ubiG (E1742_22910).
Step 6: 2-Polyprenyl-6-methoxyphenol <=> 2-Methoxy-6-all-trans-polyprenyl-1,4-benzoquinol. 2-Polyprenyl-6-methoxyphenol + Oxygen <=> 2-Methoxy-6-all-trans-polyprenyl-1,4-benzoquinol + H2O (R12658, EC 1.14.13.-). Catalysed by 2-octaprenyl-6-methoxyphenol hydroxylase: E1742_14220.
Step 7: 2-Methoxy-6-all-trans-polyprenyl-1,4-benzoquinol <=> 5-Methoxy-2-methyl-3-(all-trans-polyprenyl)benzene-1,4-diol. S-Adenosyl-L-methionine + 2-Methoxy-6-all-trans-polyprenyl-1,4-benzoquinol <=> S-Adenosyl-L-homocysteine + 5-Methoxy-2-methyl-3-(all-trans-polyprenyl)benzene-1,4-diol (R09737, EC 2.1.1.201). Catalysed by demethylmenaquinone methyltransferase / 2-methoxy-6-polyprenyl-1,4-benzoquinol methylase: ubiE (E1742_19025).
Step 8: 5-Methoxy-2-methyl-3-(all-trans-polyprenyl)benzene-1,4-diol <=> 3-Demethylubiquinol. 5-Methoxy-2-methyl-3-(all-trans-polyprenyl)benzene-1,4-diol + Reduced acceptor + Oxygen <=> 3-Demethylubiquinol + Acceptor + H2O (R12067, EC 1.14.99.60). Catalysed by 3-demethoxyubiquinol 3-hydroxylase: coq7 (E1742_20285).
Step 9: 3-Demethylubiquinol <=> Ubiquinol. S-Adenosyl-L-methionine + 3-Demethylubiquinol <=> S-Adenosyl-L-homocysteine + Ubiquinol (R12657, EC 2.1.1.64). Catalysed by 2-polyprenyl-6-hydroxyphenyl methylase / 3-demethylubiquinone-9 3-methyltransferase: ubiG.

## Methylcitrate cycle (module M00982, complete in this genome)
Step 1: Oxaloacetate + Propanoyl-CoA <=> 2-Methylcitrate. 2-Methylcitrate + CoA <=> Propanoyl-CoA + Oxaloacetate + H2O (R00931, EC 2.3.3.5). Catalysed by 2-methylcitrate synthase: prpC.
Step 2: 2-Methylcitrate <=> 2-Methyl-trans-aconitate. 2-Methylcitrate <=> 2-Methyl-trans-aconitate + H2O (R11263, EC 4.2.1.117). Catalysed by 2-methylcitrate dehydratase (2-methyl-trans-aconitate forming): acnD (E1742_23665).
Step 3: 2-Methyl-trans-aconitate <=> (Z)-But-2-ene-1,2,3-tricarboxylate (R11264, EC 5.3.3.-). Catalysed by 2-methylaconitate isomerase: prpF (E1742_23670).
Step 4: (Z)-But-2-ene-1,2,3-tricarboxylate <=> (2S,3R)-3-Hydroxybutane-1,2,3-tricarboxylate. (2S,3R)-3-Hydroxybutane-1,2,3-tricarboxylate <=> (Z)-But-2-ene-1,2,3-tricarboxylate + H2O (R04425, EC 4.2.1.99). Catalysed by aconitate hydratase A / 2-methylisocitrate dehydratase: acnA.
Step 5: (2S,3R)-3-Hydroxybutane-1,2,3-tricarboxylate <=> Succinate. (2S,3R)-3-Hydroxybutane-1,2,3-tricarboxylate <=> Pyruvate + Succinate (R00409, EC 4.1.3.30). Catalysed by isocitrate/methylisocitrate lyase: aceA (E1742_06685); methylisocitrate lyase: prpB (E1742_23655).
Step 6: Succinate <=> Fumarate. Reaction R02164 (E1742_08410, E1742_08405, sdhC, sdhD), as in step 8 of module M00009.
Step 7: Fumarate <=> (S)-Malate. Reaction R01082 (E1742_22225, fumC), as in step 9 of module M00009.
Step 8: (S)-Malate <=> Oxaloacetate. Reaction R00342 (E1742_08430), as in step 10 of module M00009. Alternatively: Reaction R00361 (mqo), as in step 10 of module M00009.

## Deoxyribonucleotide biosynthesis, ADP/GDP/CDP/UDP => dATP/dGTP/dCTP/dUTP (module M00053, complete in this genome)
Step 1: ADP <=> dADP. dADP + Thioredoxin disulfide + H2O <=> Thioredoxin + ADP (R02017, EC 1.17.4.1). Catalysed by ribonucleoside-diphosphate reductase alpha chain: E1742_12420; ribonucleoside-diphosphate reductase beta chain: E1742_12370, E1742_12415.
Step 2: dADP <=> dATP. ATP + dADP <=> ADP + dATP (R01137, EC 2.7.4.6). Catalysed by nucleoside-diphosphate kinase: E1742_08250.
Step 3: New starting compound: GDP <=> dGDP. dGDP + Thioredoxin disulfide + H2O <=> GDP + Thioredoxin (R02019, EC 1.17.4.1). Catalysed by ribonucleoside-diphosphate reductase alpha chain: E1742_12420; ribonucleoside-diphosphate reductase beta chain: E1742_12370, E1742_12415.
Step 4: dGDP <=> dGTP. ATP + dGDP <=> ADP + dGTP (R01857, EC 2.7.4.6). Catalysed by nucleoside-diphosphate kinase: E1742_08250.
Step 5: New starting compound: CDP <=> dCDP. dCDP + Thioredoxin disulfide + H2O <=> Thioredoxin + CDP (R02024, EC 1.17.4.1). Catalysed by ribonucleoside-diphosphate reductase alpha chain: E1742_12420; ribonucleoside-diphosphate reductase beta chain: E1742_12370, E1742_12415.
Step 6: dCDP <=> dCTP. ATP + dCDP <=> ADP + dCTP (R02326, EC 2.7.4.6). Catalysed by nucleoside-diphosphate kinase: E1742_08250.
Step 7: New starting compound: UDP <=> dUDP. dUDP + Thioredoxin disulfide + H2O <=> Thioredoxin + UDP (R02018, EC 1.17.4.1). Catalysed by ribonucleoside-diphosphate reductase alpha chain: E1742_12420; ribonucleoside-diphosphate reductase beta chain: E1742_12370, E1742_12415.
Step 8: dUDP <=> dUTP. ATP + dUDP <=> ADP + dUTP (R02331, EC 2.7.4.6). Catalysed by nucleoside-diphosphate kinase: E1742_08250.

## PreQ1 biosynthesis, GTP => 7-Aminomethyl-7-deazaguanine (module M00988, complete in this genome)
Step 1: GTP <=> Formamidopyrimidine nucleoside triphosphate. Reaction R00428 (folE), as in step 1 of module M00126.
Step 2: Formamidopyrimidine nucleoside triphosphate <=> 2,5-Diaminopyrimidine nucleoside triphosphate. Reaction R05046 (folE), as in step 2 of module M00126.
Step 3: 2,5-Diaminopyrimidine nucleoside triphosphate <=> 2,5-Diamino-6-(5'-triphosphoryl-3',4'-trihydroxy-2'-oxopentyl)-amino-4-oxopyrimidine. Reaction R05048 (folE), as in step 3 of module M00126.
Step 4: 2,5-Diamino-6-(5'-triphosphoryl-3',4'-trihydroxy-2'-oxopentyl)-amino-4-oxopyrimidine <=> 7,8-Dihydroneopterin 3'-triphosphate. Reaction R04639 (folE), as in step 4 of module M00126.
Step 5: 7,8-Dihydroneopterin 3'-triphosphate <=> 6-Carboxy-5,6,7,8-tetrahydropterin. 7,8-Dihydroneopterin 3'-triphosphate + H2O <=> 6-Carboxy-5,6,7,8-tetrahydropterin + Acetaldehyde + Triphosphate (R09959, EC 4.1.2.50). Catalysed by 6-pyruvoyltetrahydropterin/6-carboxytetrahydropterin synthase: queD (E1742_02640).
Step 6: 6-Carboxy-5,6,7,8-tetrahydropterin <=> 7-Carboxy-7-carbaguanine. 6-Carboxy-5,6,7,8-tetrahydropterin <=> 7-Carboxy-7-carbaguanine + Ammonia (R10002, EC 4.3.99.3). Catalysed by 7-carboxy-7-deazaguanine synthase: queE (E1742_02635).
Step 7: 7-Carboxy-7-carbaguanine <=> 7-Cyano-7-carbaguanine. 2 ATP + Ammonia + 7-Carboxy-7-carbaguanine <=> 2 AMP + 2 Diphosphate + 7-Cyano-7-carbaguanine (R09978, EC 6.3.4.20). Catalysed by 7-cyano-7-deazaguanine synthase: queC (E1742_19275).
Step 8: 7-Cyano-7-carbaguanine <=> 7-Aminomethyl-7-carbaguanine. 7-Aminomethyl-7-carbaguanine + 2 NADP+ <=> 7-Cyano-7-carbaguanine + 2 NADPH + 2 H+ (R07605, EC 1.7.1.13). Catalysed by 7-cyano-7-deazaguanine reductase: queF (E1742_18980).

## UDP-MurNAc biosynthesis, Fru-6P => UDP-MurNAc (module M00995, complete in this genome)
Step 1: D-Fructose 6-phosphate <=> D-Glucosamine 6-phosphate. L-Glutamine + D-Fructose 6-phosphate <=> L-Glutamate + D-Glucosamine 6-phosphate (R00768, EC 2.6.1.16). Catalysed by glutamine---fructose-6-phosphate transaminase (isomerizing): glmS (E1742_16010).
Step 2: D-Glucosamine 6-phosphate <=> alpha-D-Glucosamine 1-phosphate. alpha-D-Glucosamine 1-phosphate <=> D-Glucosamine 6-phosphate (R02060, EC 5.4.2.10). Catalysed by phosphoglucosamine mutase: glmM (E1742_25710).
Step 3: alpha-D-Glucosamine 1-phosphate <=> N-Acetyl-alpha-D-glucosamine 1-phosphate. Acetyl-CoA + alpha-D-Glucosamine 1-phosphate <=> CoA + N-Acetyl-alpha-D-glucosamine 1-phosphate (R05332, EC 2.3.1.157). Catalysed by bifunctional UDP-N-acetylglucosamine pyrophosphorylase / glucosamine-1-phosphate N-acetyltransferase: glmU (E1742_15995).
Step 4: N-Acetyl-alpha-D-glucosamine 1-phosphate <=> UDP-N-acetyl-alpha-D-glucosamine. UTP + N-Acetyl-alpha-D-glucosamine 1-phosphate <=> Diphosphate + UDP-N-acetyl-alpha-D-glucosamine (R00416, EC 2.7.7.23). Catalysed by bifunctional UDP-N-acetylglucosamine pyrophosphorylase / glucosamine-1-phosphate N-acetyltransferase: glmU.
Step 5: UDP-N-acetyl-alpha-D-glucosamine <=> UDP-N-acetyl-3-(1-carboxyvinyl)-D-glucosamine. Phosphoenolpyruvate + UDP-N-acetyl-alpha-D-glucosamine <=> UDP-N-acetyl-3-(1-carboxyvinyl)-D-glucosamine + Orthophosphate (R00660, EC 2.5.1.7). Catalysed by UDP-N-acetylglucosamine 1-carboxyvinyltransferase: murA (E1742_16830).
Step 6: UDP-N-acetyl-3-(1-carboxyvinyl)-D-glucosamine <=> UDP-N-acetylmuramate. UDP-N-acetylmuramate + NAD+ <=> UDP-N-acetyl-3-(1-carboxyvinyl)-D-glucosamine + NADH + H+ (R03191, EC 1.3.1.98). Catalysed by UDP-N-acetylmuramate dehydrogenase: murB (E1742_23930). Alternatively: UDP-N-acetylmuramate + NADP+ <=> UDP-N-acetyl-3-(1-carboxyvinyl)-D-glucosamine + NADPH + H+ (R03192, EC 1.3.1.98). Catalysed by UDP-N-acetylmuramate dehydrogenase: murB.

## Tryptophan biosynthesis, chorismate => tryptophan (module M00023, complete in this genome)
Step 1: Chorismate <=> Anthranilate. Chorismate + Ammonia <=> Anthranilate + Pyruvate + H2O (R00985, EC 4.1.3.27). Catalysed by anthranilate synthase component I: E1742_19695; anthranilate synthase component II: E1742_19690. Alternatively: Chorismate + L-Glutamine <=> Anthranilate + Pyruvate + L-Glutamate (R00986, EC 4.1.3.27). Catalysed by anthranilate synthase component I: E1742_19695; anthranilate synthase component II: E1742_19690.
Step 2: Anthranilate <=> N-(5-Phospho-D-ribosyl)anthranilate. N-(5-Phospho-D-ribosyl)anthranilate + Diphosphate <=> Anthranilate + 5-Phospho-alpha-D-ribose 1-diphosphate (R01073, EC 2.4.2.18). Catalysed by anthranilate phosphoribosyltransferase: trpD (E1742_19685).
Step 3: N-(5-Phospho-D-ribosyl)anthranilate <=> 1-(2-Carboxyphenylamino)-1-deoxy-D-ribulose 5-phosphate (R03509, EC 5.3.1.24). Catalysed by phosphoribosylanthranilate isomerase: E1742_08910.
Step 4: 1-(2-Carboxyphenylamino)-1-deoxy-D-ribulose 5-phosphate <=> Indoleglycerol phosphate. 1-(2-Carboxyphenylamino)-1-deoxy-D-ribulose 5-phosphate <=> Indoleglycerol phosphate + CO2 + H2O (R03508, EC 4.1.1.48). Catalysed by indole-3-glycerol phosphate synthase: trpC (E1742_19675).
Step 5: Indoleglycerol phosphate <=> L-Tryptophan. L-Serine + Indoleglycerol phosphate <=> L-Tryptophan + D-Glyceraldehyde 3-phosphate + H2O (R02722, EC 4.2.1.20). Catalysed by tryptophan synthase alpha chain: E1742_08900; tryptophan synthase beta chain: trpB (E1742_08905).

## Pyrimidine degradation, uracil => beta-alanine, thymine => 3-aminoisobutanoate (module M00046, complete in this genome)
Step 1: Uracil <=> 5,6-Dihydrouracil. 5,6-Dihydrouracil + NAD+ <=> Uracil + NADH + H+ (R00977, EC 1.3.1.1). Catalysed by dihydropyrimidine dehydrogenase (NAD+) subunit PreT: E1742_21520; dihydropyrimidine dehydrogenase (NAD+) subunit PreA: preA (E1742_21525).
Step 2: 5,6-Dihydrouracil <=> 3-Ureidopropionate. 5,6-Dihydrouracil + H2O <=> 3-Ureidopropionate (R02269, EC 3.5.2.2). Catalysed by dihydropyrimidinase: hydA (E1742_21535).
Step 3: 3-Ureidopropionate <=> beta-Alanine. 3-Ureidopropionate + H2O <=> beta-Alanine + CO2 + Ammonia (R00905, EC 3.5.1.6). Catalysed by beta-ureidopropionase / N-carbamoyl-L-amino-acid hydrolase: E1742_21540, E1742_21555.
Step 4: New starting compound: Thymine <=> (R)-5,6-Dihydrothymine. (R)-5,6-Dihydrothymine + NAD+ <=> Thymine + NADH + H+ (R11026, EC 1.3.1.1). Catalysed by dihydropyrimidine dehydrogenase (NAD+) subunit PreT: E1742_21520; dihydropyrimidine dehydrogenase (NAD+) subunit PreA: preA.
Step 5: (R)-5,6-Dihydrothymine <=> (R)-3-Ureidoisobutyrate. (R)-5,6-Dihydrothymine + H2O <=> (R)-3-Ureidoisobutyrate (R03055, EC 3.5.2.2). Catalysed by dihydropyrimidinase: hydA.
Step 6: (R)-3-Ureidoisobutyrate <=> (R)-3-Amino-2-methylpropanoate. (R)-3-Ureidoisobutyrate + H2O <=> (R)-3-Amino-2-methylpropanoate + CO2 + Ammonia (R04666, EC 3.5.1.6). Catalysed by beta-ureidopropionase / N-carbamoyl-L-amino-acid hydrolase: E1742_21540, E1742_21555.

## Glyoxylate cycle (module M00012, complete in this genome)
Step 1: Acetyl-CoA + Oxaloacetate <=> Citrate. Reaction R00351 (gltA, prpC), as in step 1 of module M00009.
Step 2: Citrate <=> cis-Aconitate. Reaction R01325 (acnA), as in step 2 of module M00009.
Step 3: cis-Aconitate <=> Isocitrate. Reaction R01900 (acnA), as in step 2 of module M00009.
Step 4: Isocitrate <=> Glyoxylate. Isocitrate <=> Succinate + Glyoxylate (R00479, EC 4.1.3.1). Catalysed by isocitrate/methylisocitrate lyase: aceA.
Step 5: Acetyl-CoA + Glyoxylate <=> (S)-Malate. (S)-Malate + CoA <=> Acetyl-CoA + H2O + Glyoxylate (R00472, EC 2.3.3.9). Catalysed by malate synthase: E1742_02270.
Step 6: (S)-Malate <=> Oxaloacetate. Reaction R00342 (E1742_08430), as in step 10 of module M00009.

## Threonine biosynthesis, aspartate => homoserine => threonine (module M00018, complete in this genome)
Step 1: L-Aspartate <=> 4-Phospho-L-aspartate. Reaction R00480 (E1742_00025), as in step 1 of module M00016.
Step 2: 4-Phospho-L-aspartate <=> L-Aspartate 4-semialdehyde. Reaction R02291 (asd), as in step 2 of module M00016.
Step 3: L-Aspartate 4-semialdehyde <=> L-Homoserine. L-Homoserine + NAD+ <=> L-Aspartate 4-semialdehyde + NADH + H+ (R01773, EC 1.1.1.3). Catalysed by homoserine dehydrogenase: E1742_08705. Alternatively: L-Homoserine + NADP+ <=> L-Aspartate 4-semialdehyde + NADPH + H+ (R01775, EC 1.1.1.3). Catalysed by homoserine dehydrogenase: E1742_08705.
Step 4: L-Homoserine <=> O-Phospho-L-homoserine. ATP + L-Homoserine <=> ADP + O-Phospho-L-homoserine (R01771, EC 2.7.1.39). Catalysed by homoserine kinase type II: E1742_20505.
Step 5: O-Phospho-L-homoserine <=> L-Threonine. O-Phospho-L-homoserine + H2O <=> L-Threonine + Orthophosphate (R01466, EC 4.2.3.1). Catalysed by threonine synthase: E1742_03330.

## Lycopene biosynthesis, geranylgeranyl-PP => lycopene (module M00097, complete in this genome)
Step 1: Geranylgeranyl diphosphate <=> Prephytoene diphosphate. 2 Geranylgeranyl diphosphate <=> Diphosphate + Prephytoene diphosphate (R02065, EC 2.5.1.32). Catalysed by 15-cis-phytoene synthase: hpnD (E1742_03220), E1742_17815.
Step 2: Prephytoene diphosphate <=> 15-cis-Phytoene. Prephytoene diphosphate <=> Diphosphate + 15-cis-Phytoene (R04218, EC 2.5.1.32). Catalysed by 15-cis-phytoene synthase: hpnD, E1742_17815.
Step 3: 15-cis-Phytoene <=> 15,9'-dicis-Phytofluene. Reaction R09653. No gene is listed for this step.
Step 4: 15,9'-dicis-Phytofluene <=> 9,15,9'-tricis-zeta-Carotene. Reaction R09654. No gene is listed for this step.
Step 5: 9,15,9'-tricis-zeta-Carotene <=> 9,9'-dicis-zeta-Carotene. Reaction R09655. No gene is listed for this step.
Step 6: 9,9'-dicis-zeta-Carotene <=> 7,9,9'-tricis-Neurosporene. Reaction R09656. No gene is listed for this step.
Step 7: 7,9,9'-tricis-Neurosporene <=> 7,9,7',9'-tetracis-Lycopene. Reaction R09658. No gene is listed for this step.
Step 8: 7,9,7',9'-tetracis-Lycopene <=> Lycopene. Reaction R07512. No gene is listed for this step.
Step 9: From the product of step 2: 15-cis-Phytoene <=> all-trans-Phytofluene. 15-cis-Phytoene + Acceptor <=> all-trans-Phytofluene + Reduced acceptor (R09692, EC 1.3.99.28, 1.3.99.29, 1.3.99.31). Catalysed by phytoene desaturase: E1742_17810.
Step 10: all-trans-Phytofluene <=> all-trans-zeta-Carotene. all-trans-Phytofluene + Acceptor <=> all-trans-zeta-Carotene + Reduced acceptor (R04787, EC 1.3.99.28, 1.3.99.29, 1.3.99.31). Catalysed by phytoene desaturase: E1742_17810.
Step 11: all-trans-zeta-Carotene <=> all-trans-Neurosporene. all-trans-zeta-Carotene + Reduced acceptor + Oxygen <=> all-trans-Neurosporene + 2 H2O + Acceptor (R04798, EC 1.3.99.26, 1.3.99.28, 1.3.99.31). Catalysed by phytoene desaturase: E1742_17810.
Step 12: all-trans-Neurosporene <=> Lycopene. all-trans-Neurosporene + Reduced acceptor + Oxygen <=> Lycopene + Acceptor + 2 H2O (R04800, EC 1.3.99.26, 1.3.99.31). Catalysed by phytoene desaturase: E1742_17810.

## Pyrimidine deoxyribonucleotide biosynthesis, UDP => dTTP (module M00938, complete in this genome)
Step 1: UDP <=> dUDP. Reaction R02018 (E1742_12420, E1742_12370, E1742_12415), as in step 7 of module M00053.
Step 2: dUDP <=> dUTP. Reaction R02331 (E1742_08250), as in step 8 of module M00053.
Step 3: dUTP <=> dUMP. dUTP + H2O <=> dUMP + Diphosphate (R02100, EC 3.6.1.23). Catalysed by dUTP diphosphatase: E1742_10190.
Step 4: dUMP <=> dTMP. dUMP + 5,10-Methylenetetrahydrofolate <=> Dihydrofolate + dTMP (R02101, EC 2.1.1.45). Catalysed by thymidylate synthase: E1742_02150.
Step 5: dTMP <=> dTDP. ATP + dTMP <=> ADP + dTDP (R02094, EC 2.7.4.9). Catalysed by dTMP kinase: E1742_02745.
Step 6: dTDP <=> dTTP. ATP + dTDP <=> ADP + dTTP (R02093, EC 2.7.4.6). Catalysed by nucleoside-diphosphate kinase: E1742_08250.

## Adenine ribonucleotide degradation, AMP => Urate (module M00958, complete in this genome)
Step 1: AMP <=> IMP. Reaction R00181. No gene is listed for this step.
Step 2: IMP <=> Inosine. IMP + H2O <=> Inosine + Orthophosphate (R01126, EC 3.1.3.5). Catalysed by 5'-nucleotidase: E1742_01730, E1742_21350; 5'/3'-nucleotidase: surE (E1742_08285).
Step 3: From the substrate of step 1: AMP <=> Adenosine. AMP + H2O <=> Adenosine + Orthophosphate (R00183, EC 3.1.3.5). Catalysed by 5'-nucleotidase: E1742_01730, E1742_21350; 5'/3'-nucleotidase: surE.
Step 4: Adenosine <=> Inosine. Adenosine + H2O <=> Inosine + Ammonia (R01560, EC 3.5.4.4). Catalysed by adenosine deaminase: E1742_21335; purine-nucleoside/S-methyl-5'-thioadenosine phosphorylase / adenosine deaminase: pgeF (E1742_01630).
Step 5: Inosine <=> Hypoxanthine. Inosine + Orthophosphate <=> Hypoxanthine + alpha-D-Ribose 1-phosphate (R01863, EC 2.4.2.1). Catalysed by purine-nucleoside phosphorylase: xapA (E1742_21435); purine-nucleoside/S-methyl-5'-thioadenosine phosphorylase / adenosine deaminase: pgeF.
Step 6: Hypoxanthine <=> Xanthine. Hypoxanthine + NAD+ + H2O <=> Xanthine + NADH + H+ (R01768, EC 1.17.1.4). Catalysed by xanthine dehydrogenase YagR molybdenum-binding subunit: E1742_01255, E1742_11320, E1742_11380; xanthine dehydrogenase YagS FAD-binding subunit: E1742_01250, E1742_11315, E1742_11385; xanthine dehydrogenase small subunit: xdhA (E1742_21315); xanthine dehydrogenase large subunit: xdhB (E1742_21320); xanthine dehydrogenase YagT iron-sulfur-binding subunit: E1742_01245, E1742_11310, paoA (E1742_11390).
Step 7: Xanthine <=> Urate. Xanthine + NAD+ + H2O <=> Urate + NADH + H+ (R02103, EC 1.17.1.4). Catalysed by xanthine dehydrogenase YagR molybdenum-binding subunit: E1742_01255, E1742_11320, E1742_11380; xanthine dehydrogenase YagS FAD-binding subunit: E1742_01250, E1742_11315, E1742_11385; xanthine dehydrogenase small subunit: xdhA; xanthine dehydrogenase large subunit: xdhB; xanthine dehydrogenase YagT iron-sulfur-binding subunit: E1742_01245, E1742_11310, paoA.

## Guanine ribonucleotide biosynthesis, IMP => GDP,GTP (module M00050, complete in this genome)
Step 1: IMP <=> Xanthosine 5'-phosphate. IMP + NAD+ + H2O <=> Xanthosine 5'-phosphate + NADH + H+ (R01130, EC 1.1.1.205). Catalysed by IMP dehydrogenase: guaB (E1742_04675).
Step 2: Xanthosine 5'-phosphate <=> GMP. ATP + Xanthosine 5'-phosphate + Ammonia <=> AMP + Diphosphate + GMP (R01230, EC 6.3.5.2). Catalysed by GMP synthase (glutamine-hydrolysing): guaA (E1742_04670). Alternatively: ATP + Xanthosine 5'-phosphate + L-Glutamine + H2O <=> AMP + Diphosphate + GMP + L-Glutamate (R01231, EC 6.3.5.2). Catalysed by GMP synthase (glutamine-hydrolysing): guaA.
Step 3: GMP <=> GDP. ATP + GMP <=> ADP + GDP (R00332, EC 2.7.4.8). Catalysed by guanylate kinase: E1742_09680.
Step 4: GDP <=> GTP. ATP + GDP <=> ADP + GTP (R00330, EC 2.7.4.6). Catalysed by nucleoside-diphosphate kinase: E1742_08250.

## Pyrimidine ribonucleotide biosynthesis, UMP => UDP/UTP,CDP/CTP (module M00052, complete in this genome)
Step 1: UMP <=> UDP. ATP + UMP <=> ADP + UDP (R00158, EC 2.7.4.22). Catalysed by uridylate kinase: E1742_04885.
Step 2: UDP <=> UTP. ATP + UDP <=> ADP + UTP (R00156, EC 2.7.4.6). Catalysed by nucleoside-diphosphate kinase: E1742_08250.
Step 3: UTP <=> CTP. ATP + UTP + Ammonia <=> ADP + Orthophosphate + CTP (R00571, EC 6.3.4.2). Catalysed by CTP synthase: E1742_09275. Alternatively: ATP + UTP + L-Glutamine + H2O <=> ADP + Orthophosphate + CTP + L-Glutamate (R00573, EC 6.3.4.2). Catalysed by CTP synthase: E1742_09275.
Step 4: CTP <=> CDP. ATP + CDP <=> ADP + CTP (R00570, EC 2.7.4.6). Catalysed by nucleoside-diphosphate kinase: E1742_08250.

## Tyrosine degradation, tyrosine => homogentisate (module M00044, complete in this genome)
Step 1: L-Tyrosine <=> 3-(4-Hydroxyphenyl)pyruvate. L-Tyrosine + 2-Oxoglutarate <=> 3-(4-Hydroxyphenyl)pyruvate + L-Glutamate (R00734, EC 2.6.1.57, 2.6.1.9). Catalysed by histidinol-phosphate aminotransferase: E1742_16850, E1742_22940; aromatic-amino-acid transaminase: E1742_08140.
Step 2: 3-(4-Hydroxyphenyl)pyruvate <=> Homogentisate. 3-(4-Hydroxyphenyl)pyruvate + Oxygen <=> Homogentisate + CO2 (R02521, EC 1.13.11.27). Catalysed by 4-hydroxyphenylpyruvate dioxygenase: hppD (E1742_18075).
Step 3: Homogentisate <=> 4-Maleylacetoacetate. Homogentisate + Oxygen <=> 4-Maleylacetoacetate (R02519, EC 1.13.11.5). Catalysed by homogentisate 1,2-dioxygenase: E1742_03850.
Step 4: 4-Maleylacetoacetate <=> 4-Fumarylacetoacetate (R03181, EC 5.2.1.2). Catalysed by maleylacetoacetate isomerase: maiA (E1742_07930).
Step 5: 4-Fumarylacetoacetate <=> Acetoacetate + Fumarate. Acetoacetate + Fumarate <=> 4-Fumarylacetoacetate + H2O (R01364, EC 3.7.1.2). Catalysed by fumarylacetoacetate (FAA) hydrolase: E1742_07935, E1742_10030.

## Histidine degradation, histidine => N-formiminoglutamate => glutamate (module M00045, complete in this genome)
Step 1: L-Histidine <=> Urocanate. L-Histidine <=> Urocanate + Ammonia (R01168, EC 4.3.1.3). Catalysed by histidine ammonia-lyase: hutH (E1742_12925), E1742_21160.
Step 2: Urocanate <=> 4-Imidazolone-5-propanoate. 4-Imidazolone-5-propanoate <=> Urocanate + H2O (R02914, EC 4.2.1.49). Catalysed by urocanate hydratase: E1742_12930.
Step 3: 4-Imidazolone-5-propanoate <=> N-Formimino-L-glutamate. 4-Imidazolone-5-propanoate + H2O <=> N-Formimino-L-glutamate (R02288, EC 3.5.2.7). Catalysed by imidazolonepropionase: E1742_12905.
Step 4: N-Formimino-L-glutamate <=> N-Formyl-L-glutamate. N-Formimino-L-glutamate + H2O <=> N-Formyl-L-glutamate + Ammonia (R02286, EC 3.5.3.13). Catalysed by formimidoylglutamate deiminase: E1742_12915.
Step 5: N-Formyl-L-glutamate <=> L-Glutamate. N-Formyl-L-glutamate + H2O <=> Formate + L-Glutamate (R00525, EC 3.5.1.68). Catalysed by N-formylglutamate deformylase: hutG (E1742_12920).

## Pentose phosphate pathway, non-oxidative phase, fructose-6P => ribose-5P (module M00007, complete in this genome)
Step 1: D-Fructose 6-phosphate + D-Glyceraldehyde 3-phosphate <=> D-Erythrose 4-phosphate + D-Xylulose 5-phosphate (R01067, EC 2.2.1.1). Catalysed by transketolase: tkt (E1742_21900).
Step 2: D-Erythrose 4-phosphate + D-Fructose 6-phosphate <=> Sedoheptulose 7-phosphate + D-Glyceraldehyde 3-phosphate. Sedoheptulose 7-phosphate + D-Glyceraldehyde 3-phosphate <=> D-Erythrose 4-phosphate + D-Fructose 6-phosphate (R08575, EC 2.2.1.2). Catalysed by transaldolase: tal (E1742_09620).
Step 3: Sedoheptulose 7-phosphate + D-Glyceraldehyde 3-phosphate <=> D-Ribose 5-phosphate + D-Xylulose 5-phosphate (R01641, EC 2.2.1.1). Catalysed by transketolase: tkt.
Step 4: D-Xylulose 5-phosphate <=> D-Ribulose 5-phosphate. D-Ribulose 5-phosphate <=> D-Xylulose 5-phosphate (R01529, EC 5.1.3.1). Catalysed by ribulose-phosphate 3-epimerase: E1742_19705.
Step 5: D-Ribulose 5-phosphate <=> D-Ribose 5-phosphate. D-Ribose 5-phosphate <=> D-Ribulose 5-phosphate (R01056, EC 5.3.1.6). Catalysed by ribose 5-phosphate isomerase A: rpiA (E1742_09420).

## Coenzyme A biosynthesis, pantothenate => CoA (module M00120, complete in this genome)
Step 1: Pantothenate <=> D-4'-Phosphopantothenate. ATP + Pantothenate <=> ADP + D-4'-Phosphopantothenate (R03018, EC 2.7.1.33). Catalysed by type III pantothenate kinase: E1742_20125.
Step 2: D-4'-Phosphopantothenate <=> (R)-4'-Phosphopantothenoyl-L-cysteine. CTP + D-4'-Phosphopantothenate + L-Cysteine <=> CMP + Diphosphate + (R)-4'-Phosphopantothenoyl-L-cysteine (R04231, EC 6.3.2.5). Catalysed by phosphopantothenoylcysteine decarboxylase / phosphopantothenate---cysteine ligase: coaBC (E1742_10185).
Step 3: (R)-4'-Phosphopantothenoyl-L-cysteine <=> Pantetheine 4'-phosphate. (R)-4'-Phosphopantothenoyl-L-cysteine <=> Pantetheine 4'-phosphate + CO2 (R03269, EC 4.1.1.36). Catalysed by phosphopantothenoylcysteine decarboxylase / phosphopantothenate---cysteine ligase: coaBC.
Step 4: Pantetheine 4'-phosphate <=> Dephospho-CoA. ATP + Pantetheine 4'-phosphate <=> Diphosphate + Dephospho-CoA (R03035, EC 2.7.7.3). Catalysed by pantetheine-phosphate adenylyltransferase: coaD (E1742_15980).
